pyrimidine ribonucleotides interconversion in an organism or community that the file does not name
Subsystem of ViNE_precursor (diCenzo-GC/ViNE_Reconstruction), a genome-scale metabolic model of an organism or community that the file does not name. It holds 75 reactions and 75 genes.

- Leave_ATP + Leave_UMP => Leave_ADP + Leave_UDP in the C. UMP kinase, encoded by Leave_MtrunA17Chr8g0384081 or Leave_MtrunA17Chr8g0337051 or Leave_MtrunA17Chr1g0179531.
- Leave_ATP + Leave_CDP <=> Leave_ADP + Leave_CTP in the C. CDPKIN-RXN, encoded by Leave_MtrunA17Chr8g0344421 or Leave_MtrunA17Chr4g0057901 or Leave_MtrunA17Chr8g0335791.
- Leave_ATP + Leave_UDP => Leave_ADP + Leave_UTP in the C. UDPKIN-RXN, encoded by Leave_MtrunA17Chr8g0344421 or Leave_MtrunA17Chr4g0057901 or Leave_MtrunA17Chr8g0335791.
- Leave_ATP + Leave_WATER + Leave_GLN + Leave_UTP => Leave_Pi + 2 Leave_PROTON + Leave_ADP + Leave_GLT + Leave_CTP in the C. CTP synthase, encoded by Leave_MtrunA17Chr8g0356221 or Leave_MtrunA17Chr1g0195001 or Leave_MtrunA17Chr2g0309341.
- Leave_ATP + Leave_CDP <=> Leave_ADP + Leave_CTP in the H. CDPKIN-RXN, encoded by Leave_MtrunA17Chr8g0344421 or Leave_MtrunA17Chr4g0057901 or Leave_MtrunA17Chr8g0335791 or Leave_MtrunA17Chr8g0388131.
- Root_ATP + Root_UMP => Root_ADP + Root_UDP in the C. UMP kinase, encoded by Root_MtrunA17Chr8g0384081 or Root_MtrunA17Chr8g0337051 or Root_MtrunA17Chr1g0179531.
- Root_ATP + Root_CDP <=> Root_ADP + Root_CTP in the C. CDPKIN-RXN, encoded by Root_MtrunA17Chr8g0344421 or Root_MtrunA17Chr4g0057901 or Root_MtrunA17Chr8g0335791.
- Root_ATP + Root_UDP => Root_ADP + Root_UTP in the C. UDPKIN-RXN, encoded by Root_MtrunA17Chr8g0344421 or Root_MtrunA17Chr4g0057901 or Root_MtrunA17Chr8g0335791.
- Root_ATP + Root_GLN + Root_WATER + Root_UTP => Root_Pi + 2 Root_PROTON + Root_ADP + Root_GLT + Root_CTP in the C. CTP synthase, encoded by Root_MtrunA17Chr8g0356221 or Root_MtrunA17Chr1g0195001 or Root_MtrunA17Chr2g0309341.
- Root_ATP + Root_CDP <=> Root_ADP + Root_CTP in the H. CDPKIN-RXN, encoded by Root_MtrunA17Chr8g0344421 or Root_MtrunA17Chr4g0057901 or Root_MtrunA17Chr8g0335791 or Root_MtrunA17Chr8g0388131.
- NoduleI_ATP + NoduleI_CDP <=> NoduleI_ADP + NoduleI_CTP in the C. CDPKIN-RXN, encoded by NoduleI_MtrunA17Chr8g0344421 or NoduleI_MtrunA17Chr4g0057901 or NoduleI_MtrunA17Chr8g0335791.
- 2 NoduleI_WATER + NoduleI_CTP => 2 NoduleI_PROTON + 2 NoduleI_Pi + NoduleI_CMP in the C. RXN-12200, encoded by NoduleI_MtrunA17Chr6g0461671.
- NoduleI_WATER + NoduleI_CDP => NoduleI_PROTON + NoduleI_Pi + NoduleI_CMP in the C. RXN-12198, no gene assigned.
- NoduleI_ATP + NoduleI_UMP => NoduleI_ADP + NoduleI_UDP in the H. UMP kinase, encoded by NoduleI_MtrunA17Chr8g0384081 or NoduleI_MtrunA17Chr1g0179531.
- NoduleI_ATP + NoduleI_CDP <=> NoduleI_ADP + NoduleI_CTP in the H. CDPKIN-RXN, encoded by NoduleI_MtrunA17Chr8g0344421 or NoduleI_MtrunA17Chr4g0057901 or NoduleI_MtrunA17Chr8g0335791 or NoduleI_MtrunA17Chr8g0388131.
- NoduleI_WATER + NoduleI_CTP => NoduleI_PROTON + NoduleI_Pi + NoduleI_CDP in the H. RXN-12195, no gene assigned.
- NoduleI_ATP + NoduleI_UDP => NoduleI_ADP + NoduleI_UTP in the H. UDPKIN-RXN, encoded by NoduleI_MtrunA17Chr8g0344421 or NoduleI_MtrunA17Chr4g0057901 or NoduleI_MtrunA17Chr8g0335791 or NoduleI_MtrunA17Chr8g0388131.
- NoduleI_WATER + NoduleI_UTP => NoduleI_PROTON + NoduleI_Pi + NoduleI_UDP in the H. RXN-12196, no gene assigned.
- NoduleIId_ATP + NoduleIId_CDP <=> NoduleIId_ADP + NoduleIId_CTP in the C. CDPKIN-RXN, encoded by NoduleIId_MtrunA17Chr8g0344421 or NoduleIId_MtrunA17Chr4g0057901 or NoduleIId_MtrunA17Chr8g0335791.
- 2 NoduleIId_WATER + NoduleIId_CTP => 2 NoduleIId_PROTON + 2 NoduleIId_Pi + NoduleIId_CMP in the C. RXN-12200, encoded by NoduleIId_MtrunA17Chr6g0461671.
- NoduleIId_WATER + NoduleIId_CDP => NoduleIId_PROTON + NoduleIId_Pi + NoduleIId_CMP in the C. RXN-12198, no gene assigned.
- NoduleIId_ATP + NoduleIId_UMP => NoduleIId_ADP + NoduleIId_UDP in the H. UMP kinase, encoded by NoduleIId_MtrunA17Chr8g0384081 or NoduleIId_MtrunA17Chr1g0179531.
- NoduleIId_ATP + NoduleIId_CDP <=> NoduleIId_ADP + NoduleIId_CTP in the H. CDPKIN-RXN, encoded by NoduleIId_MtrunA17Chr8g0344421 or NoduleIId_MtrunA17Chr4g0057901 or NoduleIId_MtrunA17Chr8g0335791 or NoduleIId_MtrunA17Chr8g0388131.
- NoduleIId_WATER + NoduleIId_CTP => NoduleIId_PROTON + NoduleIId_Pi + NoduleIId_CDP in the H. RXN-12195, no gene assigned.
- NoduleIId_ATP + NoduleIId_UDP => NoduleIId_ADP + NoduleIId_UTP in the H. UDPKIN-RXN, encoded by NoduleIId_MtrunA17Chr8g0344421 or NoduleIId_MtrunA17Chr4g0057901 or NoduleIId_MtrunA17Chr8g0335791 or NoduleIId_MtrunA17Chr8g0388131.
- NoduleIId_WATER + NoduleIId_UTP => NoduleIId_PROTON + NoduleIId_Pi + NoduleIId_UDP in the H. RXN-12196, no gene assigned.
- NoduleIIp_ATP + NoduleIIp_CDP <=> NoduleIIp_ADP + NoduleIIp_CTP in the C. CDPKIN-RXN, encoded by NoduleIIp_MtrunA17Chr8g0344421 or NoduleIIp_MtrunA17Chr4g0057901 or NoduleIIp_MtrunA17Chr8g0335791.
- 2 NoduleIIp_WATER + NoduleIIp_CTP => 2 NoduleIIp_PROTON + 2 NoduleIIp_Pi + NoduleIIp_CMP in the C. RXN-12200, encoded by NoduleIIp_MtrunA17Chr6g0461671.
- NoduleIIp_WATER + NoduleIIp_CDP => NoduleIIp_PROTON + NoduleIIp_Pi + NoduleIIp_CMP in the C. RXN-12198, no gene assigned.
- NoduleIIp_ATP + NoduleIIp_UMP => NoduleIIp_ADP + NoduleIIp_UDP in the H. UMP kinase, encoded by NoduleIIp_MtrunA17Chr8g0384081 or NoduleIIp_MtrunA17Chr1g0179531.
- NoduleIIp_ATP + NoduleIIp_CDP <=> NoduleIIp_ADP + NoduleIIp_CTP in the H. CDPKIN-RXN, encoded by NoduleIIp_MtrunA17Chr8g0344421 or NoduleIIp_MtrunA17Chr4g0057901 or NoduleIIp_MtrunA17Chr8g0335791 or NoduleIIp_MtrunA17Chr8g0388131.
- NoduleIIp_WATER + NoduleIIp_CTP => NoduleIIp_PROTON + NoduleIIp_Pi + NoduleIIp_CDP in the H. RXN-12195, no gene assigned.
- NoduleIIp_ATP + NoduleIIp_UDP => NoduleIIp_ADP + NoduleIIp_UTP in the H. UDPKIN-RXN, encoded by NoduleIIp_MtrunA17Chr8g0344421 or NoduleIIp_MtrunA17Chr4g0057901 or NoduleIIp_MtrunA17Chr8g0335791 or NoduleIIp_MtrunA17Chr8g0388131.
- NoduleIIp_WATER + NoduleIIp_UTP => NoduleIIp_PROTON + NoduleIIp_Pi + NoduleIIp_UDP in the H. RXN-12196, no gene assigned.
- NoduleIZ_ATP + NoduleIZ_CDP <=> NoduleIZ_ADP + NoduleIZ_CTP in the C. CDPKIN-RXN, encoded by NoduleIZ_MtrunA17Chr8g0344421 or NoduleIZ_MtrunA17Chr4g0057901 or NoduleIZ_MtrunA17Chr8g0335791.
- 2 NoduleIZ_WATER + NoduleIZ_CTP => 2 NoduleIZ_PROTON + 2 NoduleIZ_Pi + NoduleIZ_CMP in the C. RXN-12200, encoded by NoduleIZ_MtrunA17Chr6g0461671.
- NoduleIZ_WATER + NoduleIZ_CDP => NoduleIZ_PROTON + NoduleIZ_Pi + NoduleIZ_CMP in the C. RXN-12198, no gene assigned.
- NoduleIZ_ATP + NoduleIZ_UMP => NoduleIZ_ADP + NoduleIZ_UDP in the H. UMP kinase, encoded by NoduleIZ_MtrunA17Chr8g0384081 or NoduleIZ_MtrunA17Chr1g0179531.
- NoduleIZ_ATP + NoduleIZ_CDP <=> NoduleIZ_ADP + NoduleIZ_CTP in the H. CDPKIN-RXN, encoded by NoduleIZ_MtrunA17Chr8g0344421 or NoduleIZ_MtrunA17Chr4g0057901 or NoduleIZ_MtrunA17Chr8g0335791 or NoduleIZ_MtrunA17Chr8g0388131.
- NoduleIZ_WATER + NoduleIZ_CTP => NoduleIZ_PROTON + NoduleIZ_Pi + NoduleIZ_CDP in the H. RXN-12195, no gene assigned.
- NoduleIZ_ATP + NoduleIZ_UDP => NoduleIZ_ADP + NoduleIZ_UTP in the H. UDPKIN-RXN, encoded by NoduleIZ_MtrunA17Chr8g0344421 or NoduleIZ_MtrunA17Chr4g0057901 or NoduleIZ_MtrunA17Chr8g0335791 or NoduleIZ_MtrunA17Chr8g0388131.
- NoduleIZ_WATER + NoduleIZ_UTP => NoduleIZ_PROTON + NoduleIZ_Pi + NoduleIZ_UDP in the H. RXN-12196, no gene assigned.
- NoduleIII_ATP + NoduleIII_CDP <=> NoduleIII_ADP + NoduleIII_CTP in the C. CDPKIN-RXN, encoded by NoduleIII_MtrunA17Chr8g0344421 or NoduleIII_MtrunA17Chr4g0057901 or NoduleIII_MtrunA17Chr8g0335791.
- 2 NoduleIII_WATER + NoduleIII_CTP => 2 NoduleIII_PROTON + 2 NoduleIII_Pi + NoduleIII_CMP in the C. RXN-12200, encoded by NoduleIII_MtrunA17Chr6g0461671.
- NoduleIII_WATER + NoduleIII_CDP => NoduleIII_PROTON + NoduleIII_Pi + NoduleIII_CMP in the C. RXN-12198, no gene assigned.
- NoduleIII_ATP + NoduleIII_UMP => NoduleIII_ADP + NoduleIII_UDP in the H. UMP kinase, encoded by NoduleIII_MtrunA17Chr8g0384081 or NoduleIII_MtrunA17Chr1g0179531.
- NoduleIII_ATP + NoduleIII_CDP <=> NoduleIII_ADP + NoduleIII_CTP in the H. CDPKIN-RXN, encoded by NoduleIII_MtrunA17Chr8g0344421 or NoduleIII_MtrunA17Chr4g0057901 or NoduleIII_MtrunA17Chr8g0335791 or NoduleIII_MtrunA17Chr8g0388131.
- NoduleIII_WATER + NoduleIII_CTP => NoduleIII_PROTON + NoduleIII_Pi + NoduleIII_CDP in the H. RXN-12195, no gene assigned.
- NoduleIII_ATP + NoduleIII_UDP => NoduleIII_ADP + NoduleIII_UTP in the H. UDPKIN-RXN, encoded by NoduleIII_MtrunA17Chr8g0344421 or NoduleIII_MtrunA17Chr4g0057901 or NoduleIII_MtrunA17Chr8g0335791 or NoduleIII_MtrunA17Chr8g0388131.
- NoduleIII_WATER + NoduleIII_UTP => NoduleIII_PROTON + NoduleIII_Pi + NoduleIII_UDP in the H. RXN-12196, no gene assigned.
- NoduleI_ATP + NoduleI_UMP => NoduleI_ADP + NoduleI_UDP in the C. UMP kinase, encoded by NoduleI_MtrunA17Chr8g0384081 or NoduleI_MtrunA17Chr8g0337051 or NoduleI_MtrunA17Chr1g0179531.
- NoduleI_WATER + NoduleI_UDP => NoduleI_PROTON + NoduleI_Pi + NoduleI_UMP in the C. RXN-12197, no gene assigned.
- NoduleI_ATP + NoduleI_UDP => NoduleI_ADP + NoduleI_UTP in the C. UDPKIN-RXN, encoded by NoduleI_MtrunA17Chr8g0344421 or NoduleI_MtrunA17Chr4g0057901 or NoduleI_MtrunA17Chr8g0335791.
- NoduleI_WATER + NoduleI_ATP + NoduleI_UTP + NoduleI_GLN => 2 NoduleI_PROTON + NoduleI_Pi + NoduleI_ADP + NoduleI_CTP + NoduleI_GLT in the C. CTP synthase, encoded by NoduleI_MtrunA17Chr8g0356221 or NoduleI_MtrunA17Chr1g0195001 or NoduleI_MtrunA17Chr2g0309341.
- 2 NoduleI_WATER + NoduleI_UTP => 2 NoduleI_PROTON + 2 NoduleI_Pi + NoduleI_UMP in the C. RXN-12199, encoded by NoduleI_MtrunA17Chr6g0461671.
- NoduleIId_ATP + NoduleIId_UMP => NoduleIId_ADP + NoduleIId_UDP in the C. UMP kinase, encoded by NoduleIId_MtrunA17Chr8g0384081 or NoduleIId_MtrunA17Chr8g0337051 or NoduleIId_MtrunA17Chr1g0179531.
- NoduleIId_WATER + NoduleIId_UDP => NoduleIId_PROTON + NoduleIId_Pi + NoduleIId_UMP in the C. RXN-12197, no gene assigned.
- NoduleIId_ATP + NoduleIId_UDP => NoduleIId_ADP + NoduleIId_UTP in the C. UDPKIN-RXN, encoded by NoduleIId_MtrunA17Chr8g0344421 or NoduleIId_MtrunA17Chr4g0057901 or NoduleIId_MtrunA17Chr8g0335791.
- NoduleIId_WATER + NoduleIId_ATP + NoduleIId_UTP + NoduleIId_GLN => 2 NoduleIId_PROTON + NoduleIId_Pi + NoduleIId_ADP + NoduleIId_CTP + NoduleIId_GLT in the C. CTP synthase, encoded by NoduleIId_MtrunA17Chr8g0356221 or NoduleIId_MtrunA17Chr1g0195001 or NoduleIId_MtrunA17Chr2g0309341.
- 2 NoduleIId_WATER + NoduleIId_UTP => 2 NoduleIId_PROTON + 2 NoduleIId_Pi + NoduleIId_UMP in the C. RXN-12199, encoded by NoduleIId_MtrunA17Chr6g0461671.
- NoduleIIp_ATP + NoduleIIp_UMP => NoduleIIp_ADP + NoduleIIp_UDP in the C. UMP kinase, encoded by NoduleIIp_MtrunA17Chr8g0384081 or NoduleIIp_MtrunA17Chr8g0337051 or NoduleIIp_MtrunA17Chr1g0179531.
- NoduleIIp_WATER + NoduleIIp_UDP => NoduleIIp_PROTON + NoduleIIp_Pi + NoduleIIp_UMP in the C. RXN-12197, no gene assigned.
- NoduleIIp_ATP + NoduleIIp_UDP => NoduleIIp_ADP + NoduleIIp_UTP in the C. UDPKIN-RXN, encoded by NoduleIIp_MtrunA17Chr8g0344421 or NoduleIIp_MtrunA17Chr4g0057901 or NoduleIIp_MtrunA17Chr8g0335791.
- NoduleIIp_WATER + NoduleIIp_ATP + NoduleIIp_UTP + NoduleIIp_GLN => 2 NoduleIIp_PROTON + NoduleIIp_Pi + NoduleIIp_ADP + NoduleIIp_CTP + NoduleIIp_GLT in the C. CTP synthase, encoded by NoduleIIp_MtrunA17Chr8g0356221 or NoduleIIp_MtrunA17Chr1g0195001 or NoduleIIp_MtrunA17Chr2g0309341.
- 2 NoduleIIp_WATER + NoduleIIp_UTP => 2 NoduleIIp_PROTON + 2 NoduleIIp_Pi + NoduleIIp_UMP in the C. RXN-12199, encoded by NoduleIIp_MtrunA17Chr6g0461671.
- NoduleIZ_ATP + NoduleIZ_UMP => NoduleIZ_ADP + NoduleIZ_UDP in the C. UMP kinase, encoded by NoduleIZ_MtrunA17Chr8g0384081 or NoduleIZ_MtrunA17Chr8g0337051 or NoduleIZ_MtrunA17Chr1g0179531.
- NoduleIZ_WATER + NoduleIZ_UDP => NoduleIZ_PROTON + NoduleIZ_Pi + NoduleIZ_UMP in the C. RXN-12197, no gene assigned.
- NoduleIZ_ATP + NoduleIZ_UDP => NoduleIZ_ADP + NoduleIZ_UTP in the C. UDPKIN-RXN, encoded by NoduleIZ_MtrunA17Chr8g0344421 or NoduleIZ_MtrunA17Chr4g0057901 or NoduleIZ_MtrunA17Chr8g0335791.
- NoduleIZ_WATER + NoduleIZ_ATP + NoduleIZ_UTP + NoduleIZ_GLN => 2 NoduleIZ_PROTON + NoduleIZ_Pi + NoduleIZ_ADP + NoduleIZ_CTP + NoduleIZ_GLT in the C. CTP synthase, encoded by NoduleIZ_MtrunA17Chr8g0356221 or NoduleIZ_MtrunA17Chr1g0195001 or NoduleIZ_MtrunA17Chr2g0309341.
- 2 NoduleIZ_WATER + NoduleIZ_UTP => 2 NoduleIZ_PROTON + 2 NoduleIZ_Pi + NoduleIZ_UMP in the C. RXN-12199, encoded by NoduleIZ_MtrunA17Chr6g0461671.
- NoduleIII_ATP + NoduleIII_UMP => NoduleIII_ADP + NoduleIII_UDP in the C. UMP kinase, encoded by NoduleIII_MtrunA17Chr8g0384081 or NoduleIII_MtrunA17Chr8g0337051 or NoduleIII_MtrunA17Chr1g0179531.
- NoduleIII_WATER + NoduleIII_UDP => NoduleIII_PROTON + NoduleIII_Pi + NoduleIII_UMP in the C. RXN-12197, no gene assigned.
- NoduleIII_ATP + NoduleIII_UDP => NoduleIII_ADP + NoduleIII_UTP in the C. UDPKIN-RXN, encoded by NoduleIII_MtrunA17Chr8g0344421 or NoduleIII_MtrunA17Chr4g0057901 or NoduleIII_MtrunA17Chr8g0335791.
- NoduleIII_WATER + NoduleIII_ATP + NoduleIII_UTP + NoduleIII_GLN => 2 NoduleIII_PROTON + NoduleIII_Pi + NoduleIII_ADP + NoduleIII_CTP + NoduleIII_GLT in the C. CTP synthase, encoded by NoduleIII_MtrunA17Chr8g0356221 or NoduleIII_MtrunA17Chr1g0195001 or NoduleIII_MtrunA17Chr2g0309341.
- 2 NoduleIII_WATER + NoduleIII_UTP => 2 NoduleIII_PROTON + 2 NoduleIII_Pi + NoduleIII_UMP in the C. RXN-12199, encoded by NoduleIII_MtrunA17Chr6g0461671.

Genes: Leave_MtrunA17Chr8g0384081, Leave_MtrunA17Chr8g0337051, Leave_MtrunA17Chr1g0179531, Leave_MtrunA17Chr8g0344421, Leave_MtrunA17Chr4g0057901, Leave_MtrunA17Chr8g0335791, Leave_MtrunA17Chr8g0356221, Leave_MtrunA17Chr1g0195001, Leave_MtrunA17Chr2g0309341, Leave_MtrunA17Chr8g0388131, Root_MtrunA17Chr8g0384081, Root_MtrunA17Chr8g0337051, Root_MtrunA17Chr1g0179531, Root_MtrunA17Chr8g0344421, Root_MtrunA17Chr4g0057901, Root_MtrunA17Chr8g0335791, Root_MtrunA17Chr8g0356221, Root_MtrunA17Chr1g0195001, Root_MtrunA17Chr2g0309341, Root_MtrunA17Chr8g0388131, NoduleI_MtrunA17Chr8g0384081, NoduleI_MtrunA17Chr8g0337051, NoduleI_MtrunA17Chr1g0179531, NoduleI_MtrunA17Chr8g0344421, NoduleI_MtrunA17Chr4g0057901, NoduleI_MtrunA17Chr8g0335791, NoduleI_MtrunA17Chr8g0356221, NoduleI_MtrunA17Chr1g0195001, NoduleI_MtrunA17Chr2g0309341, NoduleI_MtrunA17Chr6g0461671, NoduleI_MtrunA17Chr8g0388131, NoduleIId_MtrunA17Chr8g0384081, NoduleIId_MtrunA17Chr8g0337051, NoduleIId_MtrunA17Chr1g0179531, NoduleIId_MtrunA17Chr8g0344421, NoduleIId_MtrunA17Chr4g0057901, NoduleIId_MtrunA17Chr8g0335791, NoduleIId_MtrunA17Chr8g0356221, NoduleIId_MtrunA17Chr1g0195001, NoduleIId_MtrunA17Chr2g0309341, NoduleIId_MtrunA17Chr6g0461671, NoduleIId_MtrunA17Chr8g0388131, NoduleIIp_MtrunA17Chr8g0384081, NoduleIIp_MtrunA17Chr8g0337051, NoduleIIp_MtrunA17Chr1g0179531, NoduleIIp_MtrunA17Chr8g0344421, NoduleIIp_MtrunA17Chr4g0057901, NoduleIIp_MtrunA17Chr8g0335791, NoduleIIp_MtrunA17Chr8g0356221, NoduleIIp_MtrunA17Chr1g0195001, NoduleIIp_MtrunA17Chr2g0309341, NoduleIIp_MtrunA17Chr6g0461671, NoduleIIp_MtrunA17Chr8g0388131, NoduleIZ_MtrunA17Chr8g0384081, NoduleIZ_MtrunA17Chr8g0337051, NoduleIZ_MtrunA17Chr1g0179531, NoduleIZ_MtrunA17Chr8g0344421, NoduleIZ_MtrunA17Chr4g0057901, NoduleIZ_MtrunA17Chr8g0335791, NoduleIZ_MtrunA17Chr8g0356221, NoduleIZ_MtrunA17Chr1g0195001, NoduleIZ_MtrunA17Chr2g0309341, NoduleIZ_MtrunA17Chr6g0461671, NoduleIZ_MtrunA17Chr8g0388131, NoduleIII_MtrunA17Chr8g0384081, NoduleIII_MtrunA17Chr8g0337051, NoduleIII_MtrunA17Chr1g0179531, NoduleIII_MtrunA17Chr8g0344421, NoduleIII_MtrunA17Chr4g0057901, NoduleIII_MtrunA17Chr8g0335791, NoduleIII_MtrunA17Chr8g0356221, NoduleIII_MtrunA17Chr1g0195001, NoduleIII_MtrunA17Chr2g0309341, NoduleIII_MtrunA17Chr6g0461671, NoduleIII_MtrunA17Chr8g0388131